59750.5 (emmamglass/ProbioticsAndWomensHealth): Phenylalanine, tyrosine and tryptophan biosynthesis
Organism: Mycolicibacterium wolinskyi
17 reactions and 39 genes.
The model file names no subsystems; reactions are grouped by the subsystem or pathway that their identifiers have in BiGG, VMH, KEGG or MetaCyc, so a group may be only a fragment of its pathway.
The model names genes by KEGG entries, such as myv:G155_13710. These are probably homologs, not this organism's own genes.

1. Shikimate 5-Dehydrogenase, EC 1.1.1.25, 1.1.1.282
   Shikimate + NADP ⇌ 3-Dehydroshikimate + NADPH + H+  (cytosol)
   Genes: myv:G155_13710 or mgo:AFA91_13425 or gor:KTR9_3202 or ptp:RCA23_c30470 or nsl:BOX37_08035 or bthu:YBT1518_32355

2. 3-DEHYDROQUINATE-DEHYDRATASE-RXN, EC 4.2.1.10
   5-Dehydroquinate ⇌ H2O + 3-Dehydroshikimate  (cytosol)
   Genes: mgo:AFA91_29350

3. L-Arogenate hydro-lyase (decarboxylating), EC 4.2.1.51, 4.2.1.91
   Pretyrosine + H+ → L-Phenylalanine + H2O + CO2  (cytosol)
   Genes: alq:C7Y71_000395 or rhz:RHPLAN_60260 or cun:Cul210932_2191 or miu:ABE85_20840 or pseh:XF36_10260 or bbay:A4V04_08065 or vff:VITFI_CDS2777 or paed:G5B38_01345 or svc:STVA_04140 or ipo:Ilyop_1568 or mgo:AFA91_04440 or bsym:CIT39_14715 or phh:AFB00_25825 or apm:HIMB5_00007260

4. ATP:shikimate 3-phosphotransferase, EC 2.7.1.71
   ATP + Shikimate ⇌ ADP + H+ + 3-phosphoshikimate  (cytosol)
   Genes: mdx:BTO20_18860

5. 3-Phosphoshikimate 1-Carboxyvinyltransferase, EC 2.5.1.19
   3-phosphoshikimate + Phosphoenolpyruvate → 5-O--1-Carboxyvinyl-3-phosphoshikimate + Phosphate  (cytosol)
   Genes: mft:XA26_19060

6. Chorismate Synthase, EC 4.2.3.5
   5-O--1-Carboxyvinyl-3-phosphoshikimate → Phosphate + Chorismate  (cytosol)
   Genes: brv:CFK39_00005 or myv:G155_13730

7. ANS, EC 4.1.3.27
   L-Glutamine + Chorismate → Pyruvate + L-Glutamate + H+ + Anthranilate  (cytosol)
   Genes: sen:SACE_5354 or mgo:AFA91_23780

8. ANPRT, EC 2.4.2.18
   Anthranilate + PRPP → N-5-phosphoribosyl-anthranilate + PPi + H+  (cytosol)
   Genes: daa:AKL17_1428 or msm:MSMEG_4258

9. Chorismate Pyruvate-Lyase (Amino-Accepting; Anthranilate-Forming), EC 4.1.3.27
   NH3 + Chorismate → H2O + Pyruvate + H+ + Anthranilate  (cytosol)
   Genes: sen:SACE_5354 or mgo:AFA91_23780

10. Chorismate Mutase, EC 5.4.99.5
   Chorismate → Prephenate  (cytosol)
   Genes: mdx:BTO20_01160 or msm:MSMEG_5536

11. Prephenate Dehydratase, EC 4.2.1.51, 4.2.1.91
   Prephenate + H+ → H2O + CO2 + Phenylpyruvate  (cytosol)
   Genes: alq:C7Y71_000395 or rhz:RHPLAN_60260 or cun:Cul210932_2191 or miu:ABE85_20840 or pseh:XF36_10260 or bbay:A4V04_08065 or vff:VITFI_CDS2777 or paed:G5B38_01345 or svc:STVA_04140 or ipo:Ilyop_1568 or mgo:AFA91_04440 or bsym:CIT39_14715 or phh:AFB00_25825 or apm:HIMB5_00007260

12. Prephenate Dehydrogenase, EC 1.3.1.12
   NAD + Prephenate → NADH + CO2 + p-hydroxyphenylpyruvate  (cytosol)
   Genes: msg:MSMEI_6163

13. 1-(2-Carboxyphenylamino)-1-deoxy-D-ribulose-5-phosphate, EC 4.1.1.48
   1-(2-carboxyphenylamino)-1-deoxyribulose 5-phosphate + H+ → H2O + CO2 + Indoleglycerol phosphate  (cytosol)
   Genes: msm:MSMEG_3219

14. (1S,2R)-1-C-(Indol-3-Yl)Glycerol 3-Phosphate D-Glyceraldehyde-3-Phosphate-Lyase, EC 4.1.2.8, 4.2.1.20
   Indoleglycerol phosphate ⇌ indol + Glyceraldehyde3-phosphate  (cytosol)
   Genes: mdx:BTO20_17800 or mdx:BTO20_17795

15. L-Serine hydro-lyase (adding indoleglycerol-phosphate), EC 4.2.1.122, 4.2.1.20
   L-Serine + indol → L-Tryptophan + H2O  (cytosol)
   Genes: mdx:BTO20_17800 or mdx:BTO20_17795

16. Dahpsyn-Rxn.N, EC 2.5.1.54, 4.1.2.15
   H2O + Phosphoenolpyruvate + D-Erythrose4-phosphate → Phosphate + DAHP  (cytosol)
   Genes: msm:MSMEG_2799 or sacg:FDZ84_20980 or mdx:BTO20_13540

17. 3-Dehydroquinate-Synthase-Rxn.D, EC 4.2.3.4
   DAHP → Phosphate + 5-Dehydroquinate  (cytosol)
   Genes: msh:LI98_15100

Genes: mft:XA26_19060, daa:AKL17_1428, msm:MSMEG_4258, myv:G155_13710, mgo:AFA91_13425, gor:KTR9_3202, ptp:RCA23_c30470, nsl:BOX37_08035, bthu:YBT1518_32355, alq:C7Y71_000395, rhz:RHPLAN_60260, cun:Cul210932_2191, miu:ABE85_20840, pseh:XF36_10260, bbay:A4V04_08065, vff:VITFI_CDS2777, paed:G5B38_01345, svc:STVA_04140, ipo:Ilyop_1568, mgo:AFA91_04440, bsym:CIT39_14715, phh:AFB00_25825, apm:HIMB5_00007260, sen:SACE_5354, mgo:AFA91_23780, mgo:AFA91_29350, brv:CFK39_00005, myv:G155_13730, mdx:BTO20_17800, mdx:BTO20_17795, mdx:BTO20_01160, msm:MSMEG_5536, mdx:BTO20_18860, msh:LI98_15100, msm:MSMEG_3219, msm:MSMEG_2799, sacg:FDZ84_20980, mdx:BTO20_13540, msg:MSMEI_6163